KBase model GCF_000513295.1: Folate biosynthesis
Organism: Magnetospirillum gryphiswaldense MSR-1 v2
13 reactions and 13 genes.
The model file names no subsystems; reactions are grouped by the subsystem or pathway that their identifiers have in BiGG, VMH, KEGG or MetaCyc, so a group may be only a fragment of its pathway.

- L-Glutamine + Chorismate ⇌ L-Glutamate + ADC in the cytosol. chorismate:L-glutamine aminotransferase (EC 2.6.1.85), encoded by MGMSR_RS04225 or MGMSR_RS04225 or MGMSR_RS19065.
- ATP + L-Glutamate + Dihydropteroate → ADP + Phosphate + H+ + Dihydrofolate in the cytosol. 7,8-dihydropteroate:L-glutamate ligase (ADP-forming) (EC 6.3.2.12, 6.3.2.17), encoded by MGMSR_RS08485.
- ATP + L-Glutamate + Tetrahydrofolate → ADP + Phosphate + H+ + THF-L-glutamate in the cytosol. Tetrahydrofolate:L-glutamate gamma-ligase (ADP-forming) (EC 6.3.2.17), encoded by MGMSR_RS08485.
- ADC → Pyruvate + H+ + ABEE in the cytosol. 4-amino-4-deoxychorismate pyruvate-lyase (EC 4.1.3.38), encoded by MGMSR_RS19060.
- ABEE + 2-Amino-4-hydroxy-6-hydroxymethyl-7-8-dihydropteridinediphosphate → PPi + H+ + Dihydropteroate in the cytosol. 2-amino-4-hydroxy-6-hydroxymethyl-7,8-dihydropteridine-diphosphate:4-aminobenzoate 2-amino-4-hydroxydihydropteridine-6-methenyltransferase (EC 2.5.1.15), encoded by MGMSR_RS03815.
- ABEE + 6-hydroxymethyl dihydropterin ⇌ H2O + Dihydropteroate in the cytosol. 2-amino-4-hydroxy-6-hydroxymethyl-7,8-dihydropteridine:4-aminobenzoate 2-amino-4-hydroxydihydropteridine-6-methenyltransferase (EC 2.5.1.15), encoded by MGMSR_RS03815.
- H2O + GTP → Formamidopyrimidine nucleoside triphosphate in the cytosol. GTP 8,9-hydrolase (EC 3.5.4.16), encoded by MGMSR_RS17215 and MGMSR_RS13370.
- H2O + Formamidopyrimidine nucleoside triphosphate ⇌ Formate + H+ + 2,5-Diaminopyrimidine nucleoside triphosphate in the cytosol. formamidopyrimidine nucleoside triphosphate amidohydrolase (EC 3.5.4.16), encoded by MGMSR_RS17215 and MGMSR_RS13370.
- 2,5-Diaminopyrimidine nucleoside triphosphate ⇌ 2,5-Diamino-6-(5'-triphosphoryl-3',4'-trihydroxy-2'-oxopentyl)- amino-4-oxopyrimidine in the cytosol. 2,5-Diaminopyrimidine nucleoside triphosphate mutase (EC 3.5.4.16), encoded by MGMSR_RS17215 and MGMSR_RS13370.
- 2,5-Diamino-6-(5'-triphosphoryl-3',4'-trihydroxy-2'-oxopentyl)- amino-4-oxopyrimidine → H2O + 7,8-Dihydroneopterin 3'-triphosphate in the cytosol. 2-Amino-4-hydroxy-6-(erythro-1,2,3-trihydroxypropyl) dihydropteridine triphosphate hydrolase (EC 3.5.4.16), encoded by MGMSR_RS17215 and MGMSR_RS13370.
- 3 H2O + 7,8-Dihydroneopterin 3'-triphosphate → 3 Phosphate + 3 H+ + Dihydroneopterin in the cytosol. 2-Amino-4-hydroxy-6-(erythro-1,2,3-trihydroxypropyl) dihydropteridine triphosphate phosphohydrolase (alkaline optimum) (EC 3.1.3.1), encoded by MGMSR_RS08370 and MGMSR_RS13110 and MGMSR_RS13570 and MGMSR_RS10135 and MGMSR_RS00755.
- Dihydroneopterin → Glycolaldehyde + 6-hydroxymethyl dihydropterin in the cytosol. 2-amino-4-hydroxy-6-(D-erythro-1,2,3-trihydroxypropyl)-7,8-dihydropteridine glycolaldehyde-lyase (EC 4.1.2.25), no gene assigned.
- ATP + 6-hydroxymethyl dihydropterin ⇌ AMP + H+ + 2-Amino-4-hydroxy-6-hydroxymethyl-7-8-dihydropteridinediphosphate in the cytosol. ATP:2-amino-4-hydroxy-6-hydroxymethyl-7,8-dihydropteridine 6'-pyrophosphotransferase (EC 2.7.6.3), encoded by MGMSR_RS02285.